Bacteroidota (hariszaf/metabolic_toy_model): Histidine metabolism
Organism: an organism or community that the file does not name
15 reactions and 15 genes.
The model file names no subsystems; reactions are grouped by the subsystem or pathway that their identifiers have in BiGG, VMH, KEGG or MetaCyc, so a group may be only a fragment of its pathway.

- 2-Oxoglutarate + L-histidinol-phosphate ⇌ L-Glutamate + imidazole acetol-phosphate in the cytosol. 5-Amino-2-oxopentanoate:2-oxoglutarate aminotransferase (EC 2.6.1.9), encoded by ENSB:nsXdqXOMlmD89Tb.
- L-Glutamate + Formamide → H2O + N-Formimino-L-glutamate in the cytosol. N-Formimino-L-glutamate formiminohydrolase (EC 3.5.3.8), encoded by ENSB:kAGAwuj7lV_ESCf.
- ATP + PRPP → PPi + H+ + Phosphoribosyl-ATP in the cytosol. 1-(5-phospho-D-ribosyl)-ATP:diphosphate phospho-alpha-D-ribosyl-transferase (EC 2.4.2.17), encoded by ENSB:oXg6i_obBgfo9NS.
- H2O + Phosphoribosyl-ATP → PPi + 2 H+ + Phosphoribosyl-AMP in the cytosol. Phosphoribosyl-ATP pyrophosphohydrolase (EC 3.6.1.31), encoded by ENSB:PxOh3PSVA74v-Ah.
- H2O + Phosphoribosyl-AMP ⇌ phosphoribosylformiminoaicar-phosphate in the cytosol. 1-(5-phospho-D-ribosyl)-AMP 1,6-hydrolase (EC 3.5.4.19), encoded by ENSB:PxOh3PSVA74v-Ah.
- H+ + phosphoribosylformiminoaicar-phosphate ⇌ phosphoribulosylformimino-AICAR-phosphate in the cytosol. N-(5'-Phospho-D-ribosylformimino)-5-amino-1- (5''-phospho-D-ribosyl)-4-imidazolecarboxamide ketol-isomerase (EC 5.3.1.16), encoded by ENSB:PHCU7dD2L0iYlVn.
- L-Glutamine + phosphoribulosylformimino-AICAR-phosphate → L-Glutamate + 2 H+ + D-erythro-imidazol-glycerol-phosphate + AICAR in the cytosol. Imidazole-glycerol-3-phosphate synthase (EC 2.4.2.-, 4.1.3.-, 4.3.2.10), encoded by ENSB:2hpSmeFQPOV3bn8 or ENSB:N6HRCmGBJxLSojr.
- D-erythro-imidazol-glycerol-phosphate → H2O + imidazole acetol-phosphate in the cytosol. D-erythro-1-(Imidazol-4-yl)glycerol 3-phosphate hydro-lyase (EC 4.2.1.19), encoded by ENSB:C-_0UVCtJX0eJ-V.
- H2O + L-histidinol-phosphate → Phosphate + L-Histidinol in the cytosol. L-Histidinol-phosphate phosphohydrolase (EC 3.1.3.15), encoded by ENSB:C-_0UVCtJX0eJ-V.
- NAD + L-Histidinol ⇌ NADH + H+ + L-Histidinal in the cytosol. L-Histidinol:NAD+ oxidoreductase (EC 1.1.1.23), encoded by ENSB:ZMdsOf8orhZ660X.
- H2O + NAD + L-Histidinal → NADH + 2 H+ + L-Histidine in the cytosol. L-Histidinal:NAD+ oxidoreductase (EC 1.1.1.23), encoded by ENSB:ZMdsOf8orhZ660X.
- L-Histidine → NH3 + Urocanate in the cytosol. L-histidine ammonia-lyase (urocanate-forming) (EC 4.3.1.3), encoded by ENSB:v_u8niRquesQdBu.
- H+ + 4-Imidazolone-5-propanoate ⇌ H2O + Urocanate in the cytosol. 4,5-Dihydro-4-oxo-5-imidazolepropanoate hydro-lyase (EC 4.2.1.49), encoded by ENSB:36PYY6pDgsmTJiJ.
- H2O + H+ + 4-Imidazolone-5-propanoate → N-Formimino-L-glutamate in the cytosol. 4-imidazolone-5-propanoate amidohydrolase (EC 3.5.2.7), encoded by ENSB:KGmvzeJIm-BlWJW.
- H2O + NAD + Imidazole acetaldehyde → NADH + 2 H+ + 4-Imidazoleacetate in the cytosol. Imidazole acetaldehyde:NAD+ oxidoreductase (EC 1.2.1.3), encoded by ENSB:2mEobe030VhcM9O or ENSB:Oe_3eV9fG0fPT45 or ENSB:0kwIGRtwHLNm5x8.

Genes: ENSB:nsXdqXOMlmD89Tb, ENSB:v_u8niRquesQdBu, ENSB:oXg6i_obBgfo9NS, ENSB:C-_0UVCtJX0eJ-V, ENSB:ZMdsOf8orhZ660X, ENSB:PxOh3PSVA74v-Ah, ENSB:PHCU7dD2L0iYlVn, ENSB:KGmvzeJIm-BlWJW, ENSB:2hpSmeFQPOV3bn8, ENSB:N6HRCmGBJxLSojr, ENSB:2mEobe030VhcM9O, ENSB:Oe_3eV9fG0fPT45, ENSB:0kwIGRtwHLNm5x8, ENSB:kAGAwuj7lV_ESCf, ENSB:36PYY6pDgsmTJiJ